Propanoate metabolism in [Clostridium] sp. CAG:632 (metagenomic species pangenome msp_0582)
Subsystem of Gut microbiome atlas model msp_0582, a genome-scale metabolic model of [Clostridium] sp. CAG:632 (metagenomic species pangenome msp_0582). It holds 11 reactions.
The model file names no subsystems; reactions are grouped by the subsystem or pathway that their identifiers have in BiGG, VMH, KEGG or MetaCyc, so a group may be only a fragment of its pathway.

reaction | equation | compartment | EC | gene rule | PMID
rxn00289: (2S,3R)-3-Hydroxybutane-1,2,3-tricarboxylate pyruvate-lyase | Methylisocitrate → Pyruvate + Succinate | cytosol | 4.1.3.30 | - | -
rxn00675: Propinol adenylate:CoA ligase (AMP-forming) | CoA + Propionyladenylate → AMP + Propionyl-CoA | cytosol | 6.2.1.1, 6.2.1.17 | - | -
rxn00670: acetyl-CoA:phosphate acetyltransferase | Phosphate + H+ + Propionyl-CoA ⇌ CoA + Propionyl phosphate | cytosol | 2.3.1.8 | - | -
rxn00985: ATP:acetate phosphotransferase | ADP + Propionyl phosphate → ATP + H+ + Propionate | cytosol | 2.7.2.1, 2.7.2.15 | - | -
rxn06691: Propanoyl-CoA:(acceptor) 2,3-oxidoreductase | Propionyl-CoA + Electron-transferring flavoprotein ⇌ Acrylyl-CoA + Reduced electron-transferring flavoprotein | cytosol | 1.3.99.3 | - | -
rxn14178: 2-oxobutanoate:ferredoxin 2-oxidoreductase (CoA-propanoylating) | CoA + 2-Oxobutyrate + 2 Oxidizedferredoxin ⇌ CO2 + 2 H+ + Propionyl-CoA + 2 Reducedferredoxin | cytosol | 1.2.7.1, 1.2.7.2 | - | -
rxn00741: 2-Hydroxybutyrate:NAD+ oxidoreductase | NADH + H+ + 2-Oxobutyrate → NAD + 2-Hydroxybutyrate | cytosol | 1.1.1.27 | - | -
rxn00748: Glycerone-phosphate phospho-lyase | Glycerone-phosphate → Phosphate + H+ + 2-Oxopropanal | cytosol | 4.2.3.3 | - | -
rxn00986: Propanoate:CoA ligase (AMP-forming) | PPi + Propionyladenylate → ATP + H+ + Propionate | cytosol | 6.2.1.1, 6.2.1.17 | - | -
rxn03060: 2-Hydroxybutane-1,2,3-tricarboxylate hydro-lyase | 2-Methylcitrate ⇌ H2O + cis-2-Methylaconitate | cytosol | 4.2.1.79 | - | -
rxn04794: Acetyl-CoA:formate C-acetyltransferase | CoA + 2-Oxobutyrate → Formate + Propionyl-CoA | cytosol | 2.3.1.54 | - | -